Biotin metabolism in Geobacter lovleyi (strain ATCC BAA-1151 / DSM 17278 / SZ)
Subsystem of Path2Models BMID000000140747, a genome-scale metabolic model of Geobacter lovleyi (strain ATCC BAA-1151 / DSM 17278 / SZ). It holds 17 reactions and 19 genes.
The model assigns no subsystems; reactions are grouped by the KEGG pathway of their KEGG reaction, so a group may be only a fragment of its pathway. Arrows are two-way because the pipeline did not curate directions.

- H(+) + AMP + Holo-[carboxylase] ⇌ biotinyl-5'-AMP + Apo-[carboxylase] in the intracellular. Biotinyl-5'-AMP:apo-[carboxylase] ligase (AMP-forming) (EC 6.3.4.10, 6.3.4.11, 6.3.4.15, 6.3.4.9), encoded by Glov_1317. KEGG R05145.
- H(+) + ATP + biotin ⇌ diphosphate(3-) + biotinyl-5'-AMP in the intracellular. biotin:CoA ligase (AMP-forming) (EC 6.2.1.11, 6.3.4.10, 6.3.4.11, 6.3.4.15, 6.3.4.9), encoded by Glov_1317. KEGG R01074.
- diphosphate(3-) + AMP + pimeloyl-CoA(5-) ⇌ CoA + pimelate(2-) + ATP in the intracellular. 6-Carboxyhyxanoate:CoA ligase (AMP-forming) (EC 6.2.1.14), encoded by MetaCyc_GH32_1687_MONOMER. KEGG R03209.
- 3 H(+) + dethiobiotin(1-) + ADP + phosphate ⇌ 7,8-diaminononanoate cation + CO(2) + ATP in the intracellular. 7,8-Diaminononanoate:carbon-dioxide cyclo-ligase (EC 6.3.3.3), encoded by Glov_2369 or MetaCyc_GH32_2408_MONOMER. KEGG R03182.
- H(+) + L-alanine zwitterion + pimeloyl-CoA(5-) ⇌ 8-amino-7-oxononanoic acid zwitterion + CoA + CO(2) in the intracellular. 6-Carboxyhexanoyl-CoA:L-alanine C-carboxyhexanoyltransferase (decarboxylating) (EC 2.3.1.47), encoded by Glov_1540 or MetaCyc_GH32_1559_MONOMER or MetaCyc_GH32_1687_MONOMER. KEGG R03210.
- 8-amino-7-oxononanoic acid zwitterion + S-adenosyl-L-methionine ⇌ 7,8-diaminononanoate cation + S-adenosyl-4-methylthio-2-oxobutanoate in the intracellular. S-Adenosyl-L-methionine:8-amino-7-oxononanoate aminotransferase (EC 2.6.1.62), encoded by Glov_2247 or MetaCyc_GH32_2283_MONOMER. KEGG R03231.
- 8-amino-7-oxononanoic acid zwitterion + CO(2) + holo-[acyl-carrier protein] ⇌ Pimelyl-[acyl-carrier protein] + L-alanine zwitterion in the intracellular. RXN-11484.c (EC 2.3.1.47), encoded by Glov_1540. KEGG R10124.
- CO(2) + holo-[acyl-carrier protein] + 3-Ketopimeloyl-[acp] methyl ester ⇌ carboxyacetyl-[acyl-carrier protein] + Glutaryl-[acp] methyl ester in the intracellular. glutaryl-[acp]-methyl-ester:malonyl-[acyl-carrier protein] C-acyltransferase (decarboxylating) (EC 2.3.1.179, 2.3.1.41), encoded by Glov_1934 or Glov_2193. KEGG R10119.
- H(+) + NADPH + Enoylglutaryl-[acp] methyl ester ⇌ NADP(+) + Glutaryl-[acp] methyl ester in the intracellular. glutaryl-[acp]-methyl-ester:NADP+ oxidoreductase (EC 1.3.1.10), encoded by Glov_2912 or Glov_3422. KEGG R10118.
- H(+) + NADPH + 3-Ketoglutaryl-[acp] methyl ester ⇌ NADP(+) + 3-Hydroxyglutaryl-[acp] methyl ester in the intracellular. 3-hydroxyglutaryl-[acp]-methyl-ester:NADP+ oxidoreductase (EC 1.1.1.100), encoded by Glov_1936 or Glov_2194. KEGG R10116.
- H2O + Enoylglutaryl-[acp] methyl ester ⇌ 3-Hydroxyglutaryl-[acp] methyl ester in the intracellular. 3-hydroxyglutaryl-[acp]-methyl-ester hydro-lyase (EC 4.2.1.59), encoded by Glov_0763 or Glov_1937 or Glov_2191. KEGG R10117.
- H(+) + NADPH + 3-Ketopimeloyl-[acp] methyl ester ⇌ NADP(+) + 3-Hydroxypimeloyl-[acp] methyl ester in the intracellular. 3-hydroxypimeloyl-[acp]-methyl-ester:NADP+ oxidoreductase (EC 1.1.1.100), encoded by Glov_1936 or Glov_2194. KEGG R10120.
- H2O + Enoylpimeloyl-[acp] methyl ester ⇌ 3-Hydroxypimeloyl-[acp] methyl ester in the intracellular. 3-hydroxypimeloyl-[acp]-methyl-ester hydro-lyase (EC 4.2.1.59), encoded by Glov_0763 or Glov_1937 or Glov_2191. KEGG R10121.
- H(+) + NADPH + Enoylpimeloyl-[acp] methyl ester ⇌ Pimelyl-[acyl-carrier protein] methyl ester + NADP(+) in the intracellular. pimelyl-[acyl-carrier protein]-methyl-ester:NADP+ oxidoreductase (EC 1.3.1.10), encoded by Glov_2912 or Glov_3422. KEGG R10122.
- H(+) + S-adenosyl-L-homocysteine + Malonyl-[acp] methyl ester ⇌ S-adenosyl-L-methionine + carboxyacetyl-[acyl-carrier protein] in the intracellular. S-adenosyl-L-methionine:malonyl-CoA O-methyltransferase (EC 2.1.1.197), encoded by Glov_1664. KEGG R09543.
- 2 H(+) + dethiobiotin(1-) + 2 S-adenosyl-L-methionine + 2 e(-) + a sulfur acceptor ⇌ biotin + 2 5'-deoxyadenosine + 2 L-methionine zwitterion in the intracellular. dethiobiotin:sulfur sulfurtransferase (EC 2.8.1.6), encoded by Glov_2370. KEGG R01078.
- CO(2) + holo-[acyl-carrier protein] + 3-Ketoglutaryl-[acp] methyl ester ⇌ carboxyacetyl-[acyl-carrier protein] + Malonyl-[acp] methyl ester in the intracellular. malonyl-[acyl-carrier protein]-methyl-ester:malonyl-[acyl-carrier protein] C-acyltransferase (EC 2.3.1.179, 2.3.1.41), encoded by Glov_1934 or Glov_2193. KEGG R10115.